ecMouseGEM (ecModels, model): Pool reactions (part 3 of 3)
Organism: an organism that the file does not name
73 reactions and 18 genes.

59. MA-R00556
   0.0005 1-acylglycerol-3P-10,13,16,19-doco + 0.0005 1-acylglycerol-3P-10,13,16-docosa + 0.0005 1-acylglycerol-3P-10-heptade + 0.0005 1-acylglycerol-3P-11,14,17-eico + 0.0005 1-acylglycerol-3P-11,14-eicosa + 0.0005 1-acylglycerol-3P-11-docose + 0.0005 1-acylglycerol-3P-11-eico + 0.0005 1-acylglycerol-3P-12,15,18,21-tetra + 0.0005 1-acylglycerol-3P-13,16,19-doco + 0.0005 1-acylglycerol-3P-13,16-docosa + 0.0005 1-acylglycerol-3P-13-docose + 0.0005 1-acylglycerol-3P-13-eicose + 0.0005 1-acylglycerol-3P-13-octade + 0.0005 1-acylglycerol-3P-15-tetra + 0.0252 1-acylglycerol-3P-4,7,10,13,16,19-doco + 0.0039 1-acylglycerol-3P-4,7,10,13,16-docosa + 0.0109 1-acylglycerol-3P-5,8,11,14,17-eico + 0.0005 1-acylglycerol-3P-5,8,11-eico + 0.0005 1-acylglycerol-3P-5-tetrade + 0.0005 1-acylglycerol-3P-6,9,12,15,18,21-tetra + 0.0005 1-acylglycerol-3P-6,9,12,15,18-tetraco + 0.0026 1-acylglycerol-3P-6,9,12,15-octa + 0.0005 1-acylglycerol-3P-6,9-octa + 0.0056 1-acylglycerol-3P-7,10,13,16,19-docosa + 0.0011 1-acylglycerol-3P-7,10,13,16-docosa + 0.0105 1-acylglycerol-3P-7-hexade + 0.0005 1-acylglycerol-3P-7-octade + 0.0005 1-acylglycerol-3P-7-tetrade + 0.0178 1-acylglycerol-3P-8,11,14,17-eico + 0.0005 1-acylglycerol-3P-8,11-eico + 0.0005 1-acylglycerol-3P-9,12,15,18,21-tetra + 0.0005 1-acylglycerol-3P-9,12,15,18-tetraco + 0.0005 1-acylglycerol-3P-9-eicose + 0.0005 1-acylglycerol-3P-9-heptade + 0.0005 1-acylglycerol-3P-9-octade + 0.0005 1-acylglycerol-3P-9-tetrade + 0.0709 1-acylglycerol-3P-arach + 0.0271 1-acylglycerol-3P-cis-vac + 0.0228 1-acylglycerol-3P-dihomo-gamma + 0.0005 1-acylglycerol-3P-docosa + 0.0005 1-acylglycerol-3P-eico + 0.0036 1-acylglycerol-3P-gamma-lin + 0.0005 1-acylglycerol-3P-heneico + 0.0005 1-acylglycerol-3P-heptade + 0.0005 1-acylglycerol-3P-hexacosa + 0.0005 1-acylglycerol-3P-hexecose + 0.0005 1-acylglycerol-3P-laur + 0.2479 1-acylglycerol-3P-lin + 0.0047 1-acylglycerol-3P-linolen + 0.0054 1-acylglycerol-3P-myrist + 0.0005 1-acylglycerol-3P-nanode + 0.1143 1-acylglycerol-3P-ol + 0.2781 1-acylglycerol-3P-palm + 0.0005 1-acylglycerol-3P-palmn + 0.0005 1-acylglycerol-3P-pentade + 0.1271 1-acylglycerol-3P-stea + 0.0005 1-acylglycerol-3P-tetraco + 0.0005 1-acylglycerol-3P-trico + 0.0005 1-acylglycerol-3P-tridec => 1-acylglycerol-3P-LD-PC pool (liver tissue)  (cytosol)

60. MA-R00557
   0.0005 1-acylglycerol-3P-10,13,16,19-doco + 0.0005 1-acylglycerol-3P-10,13,16-docosa + 0.0005 1-acylglycerol-3P-10-heptade + 0.0005 1-acylglycerol-3P-11,14,17-eico + 0.0005 1-acylglycerol-3P-11,14-eicosa + 0.0005 1-acylglycerol-3P-11-docose + 0.0005 1-acylglycerol-3P-11-eico + 0.0005 1-acylglycerol-3P-12,15,18,21-tetra + 0.0005 1-acylglycerol-3P-13,16,19-doco + 0.0005 1-acylglycerol-3P-13,16-docosa + 0.0005 1-acylglycerol-3P-13-docose + 0.0005 1-acylglycerol-3P-13-eicose + 0.0005 1-acylglycerol-3P-13-octade + 0.0005 1-acylglycerol-3P-15-tetra + 0.0459 1-acylglycerol-3P-4,7,10,13,16,19-doco + 0.0052 1-acylglycerol-3P-4,7,10,13,16-docosa + 0.0221 1-acylglycerol-3P-5,8,11,14,17-eico + 0.0005 1-acylglycerol-3P-5,8,11-eico + 0.0005 1-acylglycerol-3P-5-tetrade + 0.0005 1-acylglycerol-3P-6,9,12,15,18,21-tetra + 0.0005 1-acylglycerol-3P-6,9,12,15,18-tetraco + 0.0025 1-acylglycerol-3P-6,9,12,15-octa + 0.0005 1-acylglycerol-3P-6,9-octa + 0.0067 1-acylglycerol-3P-7,10,13,16,19-docosa + 0.0007 1-acylglycerol-3P-7,10,13,16-docosa + 0.0327 1-acylglycerol-3P-7-hexade + 0.0005 1-acylglycerol-3P-7-octade + 0.0005 1-acylglycerol-3P-7-tetrade + 0.0163 1-acylglycerol-3P-8,11,14,17-eico + 0.0005 1-acylglycerol-3P-8,11-eico + 0.0005 1-acylglycerol-3P-9,12,15,18,21-tetra + 0.0005 1-acylglycerol-3P-9,12,15,18-tetraco + 0.0005 1-acylglycerol-3P-9-eicose + 0.0005 1-acylglycerol-3P-9-heptade + 0.0005 1-acylglycerol-3P-9-octade + 0.0005 1-acylglycerol-3P-9-tetrade + 0.2125 1-acylglycerol-3P-arach + 0.0285 1-acylglycerol-3P-cis-vac + 0.0411 1-acylglycerol-3P-dihomo-gamma + 0.0005 1-acylglycerol-3P-docosa + 0.0005 1-acylglycerol-3P-eico + 0.0011 1-acylglycerol-3P-gamma-lin + 0.0005 1-acylglycerol-3P-heneico + 0.0005 1-acylglycerol-3P-heptade + 0.0005 1-acylglycerol-3P-hexacosa + 0.0005 1-acylglycerol-3P-hexecose + 0.0005 1-acylglycerol-3P-laur + 0.1312 1-acylglycerol-3P-lin + 0.0166 1-acylglycerol-3P-linolen + 0.0319 1-acylglycerol-3P-myrist + 0.0005 1-acylglycerol-3P-nanode + 0.0619 1-acylglycerol-3P-ol + 0.1243 1-acylglycerol-3P-palm + 0.0005 1-acylglycerol-3P-palmn + 0.0005 1-acylglycerol-3P-pentade + 0.1983 1-acylglycerol-3P-stea + 0.0005 1-acylglycerol-3P-tetraco + 0.0005 1-acylglycerol-3P-trico + 0.0005 1-acylglycerol-3P-tridec => 1-acylglycerol-3P-LD-PE pool (liver tissue)  (cytosol)

61. MA-R00558
   0.0005 1-acylglycerol-3P-10,13,16,19-doco + 0.0005 1-acylglycerol-3P-10,13,16-docosa + 0.0005 1-acylglycerol-3P-10-heptade + 0.0005 1-acylglycerol-3P-11,14,17-eico + 0.0005 1-acylglycerol-3P-11,14-eicosa + 0.0005 1-acylglycerol-3P-11-docose + 0.0005 1-acylglycerol-3P-11-eico + 0.0005 1-acylglycerol-3P-12,15,18,21-tetra + 0.0005 1-acylglycerol-3P-13,16,19-doco + 0.0005 1-acylglycerol-3P-13,16-docosa + 0.0005 1-acylglycerol-3P-13-docose + 0.0005 1-acylglycerol-3P-13-eicose + 0.0005 1-acylglycerol-3P-13-octade + 0.0005 1-acylglycerol-3P-15-tetra + 0.0931 1-acylglycerol-3P-4,7,10,13,16,19-doco + 0.0055 1-acylglycerol-3P-4,7,10,13,16-docosa + 0.0286 1-acylglycerol-3P-5,8,11,14,17-eico + 0.0005 1-acylglycerol-3P-5,8,11-eico + 0.0005 1-acylglycerol-3P-5-tetrade + 0.0005 1-acylglycerol-3P-6,9,12,15,18,21-tetra + 0.0005 1-acylglycerol-3P-6,9,12,15,18-tetraco + 0.0025 1-acylglycerol-3P-6,9,12,15-octa + 0.0005 1-acylglycerol-3P-6,9-octa + 0.0329 1-acylglycerol-3P-7,10,13,16,19-docosa + 0.0043 1-acylglycerol-3P-7,10,13,16-docosa + 0.0058 1-acylglycerol-3P-7-hexade + 0.0005 1-acylglycerol-3P-7-octade + 0.0005 1-acylglycerol-3P-7-tetrade + 0.0174 1-acylglycerol-3P-8,11,14,17-eico + 0.0005 1-acylglycerol-3P-8,11-eico + 0.0005 1-acylglycerol-3P-9,12,15,18,21-tetra + 0.0005 1-acylglycerol-3P-9,12,15,18-tetraco + 0.0005 1-acylglycerol-3P-9-eicose + 0.0005 1-acylglycerol-3P-9-heptade + 0.0005 1-acylglycerol-3P-9-octade + 0.0005 1-acylglycerol-3P-9-tetrade + 0.2005 1-acylglycerol-3P-arach + 0.0131 1-acylglycerol-3P-cis-vac + 0.0089 1-acylglycerol-3P-dihomo-gamma + 0.0005 1-acylglycerol-3P-docosa + 0.0005 1-acylglycerol-3P-eico + 0.0011 1-acylglycerol-3P-gamma-lin + 0.0005 1-acylglycerol-3P-heneico + 0.0005 1-acylglycerol-3P-heptade + 0.0005 1-acylglycerol-3P-hexacosa + 0.0005 1-acylglycerol-3P-hexecose + 0.0005 1-acylglycerol-3P-laur + 0.0177 1-acylglycerol-3P-lin + 0.0035 1-acylglycerol-3P-linolen + 0.0055 1-acylglycerol-3P-myrist + 0.0005 1-acylglycerol-3P-nanode + 0.0323 1-acylglycerol-3P-ol + 0.0337 1-acylglycerol-3P-palm + 0.0005 1-acylglycerol-3P-palmn + 0.0005 1-acylglycerol-3P-pentade + 0.4731 1-acylglycerol-3P-stea + 0.0005 1-acylglycerol-3P-tetraco + 0.0005 1-acylglycerol-3P-trico + 0.0005 1-acylglycerol-3P-tridec => 1-acylglycerol-3P-LD-PS pool (liver tissue)  (cytosol)

62. MA-R00559
   0.0005 1-acylglycerol-3P-10,13,16,19-doco + 0.0005 1-acylglycerol-3P-10,13,16-docosa + 0.0005 1-acylglycerol-3P-10-heptade + 0.0005 1-acylglycerol-3P-11,14,17-eico + 0.0005 1-acylglycerol-3P-11,14-eicosa + 0.0005 1-acylglycerol-3P-11-docose + 0.0005 1-acylglycerol-3P-11-eico + 0.0005 1-acylglycerol-3P-12,15,18,21-tetra + 0.0005 1-acylglycerol-3P-13,16,19-doco + 0.0005 1-acylglycerol-3P-13,16-docosa + 0.0005 1-acylglycerol-3P-13-docose + 0.0005 1-acylglycerol-3P-13-eicose + 0.0005 1-acylglycerol-3P-13-octade + 0.0005 1-acylglycerol-3P-15-tetra + 0.0269 1-acylglycerol-3P-4,7,10,13,16,19-doco + 0.0124 1-acylglycerol-3P-4,7,10,13,16-docosa + 0.0043 1-acylglycerol-3P-5,8,11,14,17-eico + 0.0005 1-acylglycerol-3P-5,8,11-eico + 0.0005 1-acylglycerol-3P-5-tetrade + 0.0005 1-acylglycerol-3P-6,9,12,15,18,21-tetra + 0.0005 1-acylglycerol-3P-6,9,12,15,18-tetraco + 0.0027 1-acylglycerol-3P-6,9,12,15-octa + 0.0005 1-acylglycerol-3P-6,9-octa + 0.0101 1-acylglycerol-3P-7,10,13,16,19-docosa + 0.0031 1-acylglycerol-3P-7,10,13,16-docosa + 0.0053 1-acylglycerol-3P-7-hexade + 0.0005 1-acylglycerol-3P-7-octade + 0.0005 1-acylglycerol-3P-7-tetrade + 0.0179 1-acylglycerol-3P-8,11,14,17-eico + 0.0005 1-acylglycerol-3P-8,11-eico + 0.0005 1-acylglycerol-3P-9,12,15,18,21-tetra + 0.0005 1-acylglycerol-3P-9,12,15,18-tetraco + 0.0005 1-acylglycerol-3P-9-eicose + 0.0005 1-acylglycerol-3P-9-heptade + 0.0005 1-acylglycerol-3P-9-octade + 0.0005 1-acylglycerol-3P-9-tetrade + 0.2118 1-acylglycerol-3P-arach + 0.0266 1-acylglycerol-3P-cis-vac + 0.0228 1-acylglycerol-3P-dihomo-gamma + 0.0005 1-acylglycerol-3P-docosa + 0.0005 1-acylglycerol-3P-eico + 0.0012 1-acylglycerol-3P-gamma-lin + 0.0005 1-acylglycerol-3P-heneico + 0.0005 1-acylglycerol-3P-heptade + 0.0005 1-acylglycerol-3P-hexacosa + 0.0005 1-acylglycerol-3P-hexecose + 0.0005 1-acylglycerol-3P-laur + 0.0678 1-acylglycerol-3P-lin + 0.0019 1-acylglycerol-3P-linolen + 0.0056 1-acylglycerol-3P-myrist + 0.0005 1-acylglycerol-3P-nanode + 0.136 1-acylglycerol-3P-ol + 0.0678 1-acylglycerol-3P-palm + 0.0005 1-acylglycerol-3P-palmn + 0.0005 1-acylglycerol-3P-pentade + 0.3553 1-acylglycerol-3P-stea + 0.0005 1-acylglycerol-3P-tetraco + 0.0005 1-acylglycerol-3P-trico + 0.0005 1-acylglycerol-3P-tridec => 1-acylglycerol-3P-LD-PI pool (liver tissue)  (cytosol)

63. MA-R00560
   0.002 1-acylglycerol-3P-10,13,16,19-doco + 0.002 1-acylglycerol-3P-10,13,16-docosa + 0.002 1-acylglycerol-3P-10-heptade + 0.002 1-acylglycerol-3P-11,14,17-eico + 0.002 1-acylglycerol-3P-11,14-eicosa + 0.002 1-acylglycerol-3P-11-docose + 0.002 1-acylglycerol-3P-11-eico + 0.002 1-acylglycerol-3P-12,15,18,21-tetra + 0.002 1-acylglycerol-3P-13,16,19-doco + 0.002 1-acylglycerol-3P-13,16-docosa + 0.002 1-acylglycerol-3P-13-docose + 0.002 1-acylglycerol-3P-13-eicose + 0.002 1-acylglycerol-3P-13-octade + 0.002 1-acylglycerol-3P-15-tetra + 0.003 1-acylglycerol-3P-4,7,10,13,16,19-doco + 0.002 1-acylglycerol-3P-4,7,10,13,16-docosa + 0.0068 1-acylglycerol-3P-5,8,11,14,17-eico + 0.002 1-acylglycerol-3P-5,8,11-eico + 0.002 1-acylglycerol-3P-5-tetrade + 0.002 1-acylglycerol-3P-6,9,12,15,18,21-tetra + 0.002 1-acylglycerol-3P-6,9,12,15,18-tetraco + 0.002 1-acylglycerol-3P-6,9,12,15-octa + 0.002 1-acylglycerol-3P-6,9-octa + 0.002 1-acylglycerol-3P-7,10,13,16,19-docosa + 0.002 1-acylglycerol-3P-7,10,13,16-docosa + 0.0358 1-acylglycerol-3P-7-hexade + 0.002 1-acylglycerol-3P-7-octade + 0.002 1-acylglycerol-3P-7-tetrade + 0.002 1-acylglycerol-3P-8,11,14,17-eico + 0.002 1-acylglycerol-3P-8,11-eico + 0.002 1-acylglycerol-3P-9,12,15,18,21-tetra + 0.002 1-acylglycerol-3P-9,12,15,18-tetraco + 0.002 1-acylglycerol-3P-9-eicose + 0.002 1-acylglycerol-3P-9-heptade + 0.002 1-acylglycerol-3P-9-octade + 0.002 1-acylglycerol-3P-9-tetrade + 0.0136 1-acylglycerol-3P-arach + 0.0453 1-acylglycerol-3P-cis-vac + 0.002 1-acylglycerol-3P-dihomo-gamma + 0.002 1-acylglycerol-3P-docosa + 0.002 1-acylglycerol-3P-eico + 0.002 1-acylglycerol-3P-gamma-lin + 0.002 1-acylglycerol-3P-heneico + 0.002 1-acylglycerol-3P-heptade + 0.002 1-acylglycerol-3P-hexacosa + 0.002 1-acylglycerol-3P-hexecose + 0.002 1-acylglycerol-3P-laur + 0.025 1-acylglycerol-3P-lin + 0.0075 1-acylglycerol-3P-linolen + 0.011 1-acylglycerol-3P-myrist + 0.002 1-acylglycerol-3P-nanode + 0.061 1-acylglycerol-3P-ol + 0.557 1-acylglycerol-3P-palm + 0.002 1-acylglycerol-3P-palmn + 0.002 1-acylglycerol-3P-pentade + 0.138 1-acylglycerol-3P-stea + 0.002 1-acylglycerol-3P-tetraco + 0.002 1-acylglycerol-3P-trico + 0.002 1-acylglycerol-3P-tridec => 1-acylglycerol-3P-LD-SM pool (liver tissue)  (cytosol)

64. MA-R00561
   0.0001 1-acylglycerol-3P-10,13,16,19-doco + 0.0001 1-acylglycerol-3P-10,13,16-docosa + 0.0001 1-acylglycerol-3P-10-heptade + 0.0001 1-acylglycerol-3P-11,14,17-eico + 0.0001 1-acylglycerol-3P-11,14-eicosa + 0.0001 1-acylglycerol-3P-11-docose + 0.0001 1-acylglycerol-3P-11-eico + 0.0001 1-acylglycerol-3P-12,15,18,21-tetra + 0.0001 1-acylglycerol-3P-13,16,19-doco + 0.0001 1-acylglycerol-3P-13,16-docosa + 0.0001 1-acylglycerol-3P-13-docose + 0.0001 1-acylglycerol-3P-13-eicose + 0.0001 1-acylglycerol-3P-13-octade + 0.0001 1-acylglycerol-3P-15-tetra + 0.0081 1-acylglycerol-3P-4,7,10,13,16,19-doco + 0.0016 1-acylglycerol-3P-4,7,10,13,16-docosa + 0.0003 1-acylglycerol-3P-5,8,11,14,17-eico + 0.0001 1-acylglycerol-3P-5,8,11-eico + 0.0001 1-acylglycerol-3P-5-tetrade + 0.0001 1-acylglycerol-3P-6,9,12,15,18,21-tetra + 0.0001 1-acylglycerol-3P-6,9,12,15,18-tetraco + 0.0025 1-acylglycerol-3P-6,9,12,15-octa + 0.0001 1-acylglycerol-3P-6,9-octa + 0.0018 1-acylglycerol-3P-7,10,13,16,19-docosa + 0.0032 1-acylglycerol-3P-7,10,13,16-docosa + 0.0229 1-acylglycerol-3P-7-hexade + 0.0001 1-acylglycerol-3P-7-octade + 0.0001 1-acylglycerol-3P-7-tetrade + 0.0001 1-acylglycerol-3P-8,11,14,17-eico + 0.0001 1-acylglycerol-3P-8,11-eico + 0.0001 1-acylglycerol-3P-9,12,15,18,21-tetra + 0.0001 1-acylglycerol-3P-9,12,15,18-tetraco + 0.0001 1-acylglycerol-3P-9-eicose + 0.0001 1-acylglycerol-3P-9-heptade + 0.0001 1-acylglycerol-3P-9-octade + 0.0001 1-acylglycerol-3P-9-tetrade + 0.0521 1-acylglycerol-3P-arach + 0.0217 1-acylglycerol-3P-cis-vac + 0.0023 1-acylglycerol-3P-dihomo-gamma + 0.0001 1-acylglycerol-3P-docosa + 0.0001 1-acylglycerol-3P-eico + 0.003 1-acylglycerol-3P-gamma-lin + 0.0001 1-acylglycerol-3P-heneico + 0.0001 1-acylglycerol-3P-heptade + 0.0001 1-acylglycerol-3P-hexacosa + 0.0001 1-acylglycerol-3P-hexecose + 0.0001 1-acylglycerol-3P-laur + 0.281 1-acylglycerol-3P-lin + 0.0119 1-acylglycerol-3P-linolen + 0.0024 1-acylglycerol-3P-myrist + 0.0001 1-acylglycerol-3P-nanode + 0.4226 1-acylglycerol-3P-ol + 0.12 1-acylglycerol-3P-palm + 0.0001 1-acylglycerol-3P-palmn + 0.0001 1-acylglycerol-3P-pentade + 0.0384 1-acylglycerol-3P-stea + 0.0001 1-acylglycerol-3P-tetraco + 0.0001 1-acylglycerol-3P-trico + 0.0001 1-acylglycerol-3P-tridec => 1-acylglycerol-3P-bile-PC pool  (cytosol)

65. MA-R05234
   2 apoA1 + 20 cholesterol + 160 cholesterol-ester pool + 30 H+ + 90 PC-LD pool + 25 PE-LD pool + 30 PS-LD pool + 75 SM pool => HDL  (endoplasmic reticulum)

66. MA-R05239
   25 2-lysolecithin pool + apoB100 + 110 CDP-diacylglycerol-LD-PI pool + 680 cholesterol + 1515 cholesterol-ester pool + 220 H+ + 425 PC-LD pool + 30 PE-LD pool + 160 SM pool => LDL  (endoplasmic reticulum)

67. MA-R05244
   165 2-lysolecithin pool + apoB100 + 7 apoE + 500 cholesterol + 1645 cholesterol-ester pool + H+ + 2165 PC-LD pool + 185 PE-LD pool + PI pool + 755 SM pool + 10385 TAG-VLDL pool => VLDL  (endoplasmic reticulum)

68. 1-acylglycerol-3-phosphate pool formation and breakdown (MA-R10035)
   1-acylglycerol-3P pool => 0.0004 1-acylglycerol-3P-10,13,16,19-doco + 0.0004 1-acylglycerol-3P-10,13,16-docosa + 0.0004 1-acylglycerol-3P-10-heptade + 0.0004 1-acylglycerol-3P-11,14,17-eico + 0.0004 1-acylglycerol-3P-11,14-eicosa + 0.0004 1-acylglycerol-3P-11-docose + 0.0004 1-acylglycerol-3P-11-eico + 0.0004 1-acylglycerol-3P-12,15,18,21-tetra + 0.0004 1-acylglycerol-3P-13,16,19-doco + 0.0004 1-acylglycerol-3P-13,16-docosa + 0.0004 1-acylglycerol-3P-13-docose + 0.0004 1-acylglycerol-3P-13-eicose + 0.0004 1-acylglycerol-3P-13-octade + 0.0004 1-acylglycerol-3P-15-tetra + 0.0278 1-acylglycerol-3P-4,7,10,13,16,19-doco + 0.0038 1-acylglycerol-3P-4,7,10,13,16-docosa + 0.0116 1-acylglycerol-3P-5,8,11,14,17-eico + 0.0004 1-acylglycerol-3P-5,8,11-eico + 0.0004 1-acylglycerol-3P-5-tetrade + 0.0004 1-acylglycerol-3P-6,9,12,15,18,21-tetra + 0.0004 1-acylglycerol-3P-6,9,12,15,18-tetraco + 0.0025 1-acylglycerol-3P-6,9,12,15-octa + 0.0004 1-acylglycerol-3P-6,9-octa + 0.0059 1-acylglycerol-3P-7,10,13,16,19-docosa + 0.0014 1-acylglycerol-3P-7,10,13,16-docosa + 0.0004 1-acylglycerol-3P-7-hexade + 0.0004 1-acylglycerol-3P-7-octade + 0.0004 1-acylglycerol-3P-7-tetrade + 0.0115 1-acylglycerol-3P-8,11,14,17-eico + 0.0004 1-acylglycerol-3P-8,11-eico + 0.0004 1-acylglycerol-3P-9,12,15,18,21-tetra + 0.0004 1-acylglycerol-3P-9,12,15,18-tetraco + 0.0004 1-acylglycerol-3P-9-eicose + 0.0004 1-acylglycerol-3P-9-heptade + 0.0004 1-acylglycerol-3P-9-octade + 0.0004 1-acylglycerol-3P-9-tetrade + 0.1083 1-acylglycerol-3P-arach + 0.025 1-acylglycerol-3P-cis-vac + 0.0215 1-acylglycerol-3P-dihomo-gamma + 0.0004 1-acylglycerol-3P-docosa + 0.0004 1-acylglycerol-3P-eico + 0.0029 1-acylglycerol-3P-gamma-lin + 0.0004 1-acylglycerol-3P-heneico + 0.0004 1-acylglycerol-3P-heptade + 0.0004 1-acylglycerol-3P-hexacosa + 0.0004 1-acylglycerol-3P-hexecose + 0.0004 1-acylglycerol-3P-laur + 0.1915 1-acylglycerol-3P-lin + 0.0084 1-acylglycerol-3P-linolen + 0.0133 1-acylglycerol-3P-myrist + 0.0004 1-acylglycerol-3P-nanode + 0.1545 1-acylglycerol-3P-ol + 0.222 1-acylglycerol-3P-palm + 0.0219 1-acylglycerol-3P-palmn + 0.0004 1-acylglycerol-3P-pentade + 0.1498 1-acylglycerol-3P-stea + 0.0004 1-acylglycerol-3P-tetraco + 0.0004 1-acylglycerol-3P-trico + 0.0004 1-acylglycerol-3P-tridec  (cytosol)

69. 1-acylglycerol-3-phosphate pool formation and breakdown (reversible) (MA-R10035_REV)
   0.0004 1-acylglycerol-3P-10,13,16,19-doco + 0.0004 1-acylglycerol-3P-10,13,16-docosa + 0.0004 1-acylglycerol-3P-10-heptade + 0.0004 1-acylglycerol-3P-11,14,17-eico + 0.0004 1-acylglycerol-3P-11,14-eicosa + 0.0004 1-acylglycerol-3P-11-docose + 0.0004 1-acylglycerol-3P-11-eico + 0.0004 1-acylglycerol-3P-12,15,18,21-tetra + 0.0004 1-acylglycerol-3P-13,16,19-doco + 0.0004 1-acylglycerol-3P-13,16-docosa + 0.0004 1-acylglycerol-3P-13-docose + 0.0004 1-acylglycerol-3P-13-eicose + 0.0004 1-acylglycerol-3P-13-octade + 0.0004 1-acylglycerol-3P-15-tetra + 0.0278 1-acylglycerol-3P-4,7,10,13,16,19-doco + 0.0038 1-acylglycerol-3P-4,7,10,13,16-docosa + 0.0116 1-acylglycerol-3P-5,8,11,14,17-eico + 0.0004 1-acylglycerol-3P-5,8,11-eico + 0.0004 1-acylglycerol-3P-5-tetrade + 0.0004 1-acylglycerol-3P-6,9,12,15,18,21-tetra + 0.0004 1-acylglycerol-3P-6,9,12,15,18-tetraco + 0.0025 1-acylglycerol-3P-6,9,12,15-octa + 0.0004 1-acylglycerol-3P-6,9-octa + 0.0059 1-acylglycerol-3P-7,10,13,16,19-docosa + 0.0014 1-acylglycerol-3P-7,10,13,16-docosa + 0.0004 1-acylglycerol-3P-7-hexade + 0.0004 1-acylglycerol-3P-7-octade + 0.0004 1-acylglycerol-3P-7-tetrade + 0.0115 1-acylglycerol-3P-8,11,14,17-eico + 0.0004 1-acylglycerol-3P-8,11-eico + 0.0004 1-acylglycerol-3P-9,12,15,18,21-tetra + 0.0004 1-acylglycerol-3P-9,12,15,18-tetraco + 0.0004 1-acylglycerol-3P-9-eicose + 0.0004 1-acylglycerol-3P-9-heptade + 0.0004 1-acylglycerol-3P-9-octade + 0.0004 1-acylglycerol-3P-9-tetrade + 0.1083 1-acylglycerol-3P-arach + 0.025 1-acylglycerol-3P-cis-vac + 0.0215 1-acylglycerol-3P-dihomo-gamma + 0.0004 1-acylglycerol-3P-docosa + 0.0004 1-acylglycerol-3P-eico + 0.0029 1-acylglycerol-3P-gamma-lin + 0.0004 1-acylglycerol-3P-heneico + 0.0004 1-acylglycerol-3P-heptade + 0.0004 1-acylglycerol-3P-hexacosa + 0.0004 1-acylglycerol-3P-hexecose + 0.0004 1-acylglycerol-3P-laur + 0.1915 1-acylglycerol-3P-lin + 0.0084 1-acylglycerol-3P-linolen + 0.0133 1-acylglycerol-3P-myrist + 0.0004 1-acylglycerol-3P-nanode + 0.1545 1-acylglycerol-3P-ol + 0.222 1-acylglycerol-3P-palm + 0.0219 1-acylglycerol-3P-palmn + 0.0004 1-acylglycerol-3P-pentade + 0.1498 1-acylglycerol-3P-stea + 0.0004 1-acylglycerol-3P-tetraco + 0.0004 1-acylglycerol-3P-trico + 0.0004 1-acylglycerol-3P-tridec => 1-acylglycerol-3P pool  (cytosol)

70. acyl-CoA pool formation and breakdown (MA-R10036)
   acyl-CoA pool => 0.0004 (10Z)-heptadecenoyl-CoA + 0.0004 (11Z)-docosenoyl-CoA + 0.0004 (11Z)-eicosenoyl-CoA + 0.0004 (11Z,14Z)-eicosadienoyl-CoA + 0.0004 (11Z,14Z,17Z)-eicosatrienoyl-CoA + 0.0004 (13Z)-docosenoyl-CoA + 0.0004 (13Z)-eicosenoyl-CoA + 0.0004 (13Z)-octadecenoyl-CoA + 0.0004 (13Z,16Z)-docosadienoyl-CoA + 0.0004 (15Z)-tetracosenoyl-CoA + 0.0038 (4Z,7Z,10Z,13Z,16Z)-docosapentaenoyl-CoA + 0.0278 (4Z,7Z,10Z,13Z,16Z,19Z)-docosahexaenoyl-CoA + 0.0004 (5Z,8Z,11Z)-eicosatrienoyl-CoA + 0.0116 (5Z,8Z,11Z,14Z,17Z)-eicosapentaenoyl-CoA + 0.0004 (6Z,9Z)-octadecadienoyl-CoA + 0.0025 (6Z,9Z,12Z,15Z)-octadecatetraenoyl-CoA + 0.0004 (6Z,9Z,12Z,15Z,18Z)-tetracosapentaenoyl-CoA + 0.0004 (6Z,9Z,12Z,15Z,18Z,21Z)-tetracosahexaenoyl-CoA + 0.0004 (7Z)-octadecenoyl-CoA + 0.0004 (7Z)-tetradecenoyl-CoA + 0.0014 (7Z,10Z,13Z,16Z)-docosatetraenoyl-CoA + 0.0059 (7Z,10Z,13Z,16Z,19Z)-docosapentaenoyl-CoA + 0.0004 (8Z,11Z)-eicosadienoyl-CoA + 0.0115 (8Z,11Z,14Z,17Z)-eicosatetraenoyl-CoA + 0.0004 (9E)-octadecenoyl-CoA + 0.0004 (9E)-tetradecenoyl-CoA + 0.0004 (9Z,12Z,15Z,18Z)-tetracosatetraenoyl-CoA + 0.0004 (9Z,12Z,15Z,18Z,21Z)-tetracosapentaenoyl-CoA + 0.0004 10,13,16,19-docosatetraenoyl-CoA + 0.0004 10,13,16-docosatrienoyl-CoA + 0.0004 12,15,18,21-tetracosatetraenoyl-CoA + 0.0004 13,16,19-docosatrienoyl-CoA + 0.0004 5-tetradecenoyl-CoA + 0.0004 7-hexadecenoyl-CoA + 0.0004 9-eicosenoyl-CoA + 0.0004 9-heptadecenoyl-CoA + 0.1083 arachidonyl-CoA + 0.025 cis-vaccenoyl-CoA + 0.0215 dihomo-gamma-linolenoyl-CoA + 0.0004 docosanoyl-CoA + 0.0004 eicosanoyl-CoA + 0.0029 gamma-linolenoyl-CoA + 0.0004 heneicosanoyl-CoA + 0.0004 heptadecanoyl-CoA + 0.0004 hexacosanoyl-CoA + 0.0004 hexacosenoyl-CoA + 0.0004 lauroyl-CoA + 0.0084 linolenoyl-CoA + 0.1915 linoleoyl-CoA + 0.0133 myristoyl-CoA + 0.0004 nonadecanoyl-CoA + 0.1545 oleoyl-CoA + 0.0219 palmitoleoyl-CoA + 0.222 palmitoyl-CoA + 0.0004 pentadecanoyl-CoA + 0.1498 stearoyl-CoA + 0.0004 tetracosanoyl-CoA + 0.0004 tricosanoyl-CoA + 0.0004 tridecanoyl-CoA  (cytosol)

71. acyl-CoA pool formation and breakdown (reversible) (MA-R10036_REV)
   0.0004 (10Z)-heptadecenoyl-CoA + 0.0004 (11Z)-docosenoyl-CoA + 0.0004 (11Z)-eicosenoyl-CoA + 0.0004 (11Z,14Z)-eicosadienoyl-CoA + 0.0004 (11Z,14Z,17Z)-eicosatrienoyl-CoA + 0.0004 (13Z)-docosenoyl-CoA + 0.0004 (13Z)-eicosenoyl-CoA + 0.0004 (13Z)-octadecenoyl-CoA + 0.0004 (13Z,16Z)-docosadienoyl-CoA + 0.0004 (15Z)-tetracosenoyl-CoA + 0.0038 (4Z,7Z,10Z,13Z,16Z)-docosapentaenoyl-CoA + 0.0278 (4Z,7Z,10Z,13Z,16Z,19Z)-docosahexaenoyl-CoA + 0.0004 (5Z,8Z,11Z)-eicosatrienoyl-CoA + 0.0116 (5Z,8Z,11Z,14Z,17Z)-eicosapentaenoyl-CoA + 0.0004 (6Z,9Z)-octadecadienoyl-CoA + 0.0025 (6Z,9Z,12Z,15Z)-octadecatetraenoyl-CoA + 0.0004 (6Z,9Z,12Z,15Z,18Z)-tetracosapentaenoyl-CoA + 0.0004 (6Z,9Z,12Z,15Z,18Z,21Z)-tetracosahexaenoyl-CoA + 0.0004 (7Z)-octadecenoyl-CoA + 0.0004 (7Z)-tetradecenoyl-CoA + 0.0014 (7Z,10Z,13Z,16Z)-docosatetraenoyl-CoA + 0.0059 (7Z,10Z,13Z,16Z,19Z)-docosapentaenoyl-CoA + 0.0004 (8Z,11Z)-eicosadienoyl-CoA + 0.0115 (8Z,11Z,14Z,17Z)-eicosatetraenoyl-CoA + 0.0004 (9E)-octadecenoyl-CoA + 0.0004 (9E)-tetradecenoyl-CoA + 0.0004 (9Z,12Z,15Z,18Z)-tetracosatetraenoyl-CoA + 0.0004 (9Z,12Z,15Z,18Z,21Z)-tetracosapentaenoyl-CoA + 0.0004 10,13,16,19-docosatetraenoyl-CoA + 0.0004 10,13,16-docosatrienoyl-CoA + 0.0004 12,15,18,21-tetracosatetraenoyl-CoA + 0.0004 13,16,19-docosatrienoyl-CoA + 0.0004 5-tetradecenoyl-CoA + 0.0004 7-hexadecenoyl-CoA + 0.0004 9-eicosenoyl-CoA + 0.0004 9-heptadecenoyl-CoA + 0.1083 arachidonyl-CoA + 0.025 cis-vaccenoyl-CoA + 0.0215 dihomo-gamma-linolenoyl-CoA + 0.0004 docosanoyl-CoA + 0.0004 eicosanoyl-CoA + 0.0029 gamma-linolenoyl-CoA + 0.0004 heneicosanoyl-CoA + 0.0004 heptadecanoyl-CoA + 0.0004 hexacosanoyl-CoA + 0.0004 hexacosenoyl-CoA + 0.0004 lauroyl-CoA + 0.0084 linolenoyl-CoA + 0.1915 linoleoyl-CoA + 0.0133 myristoyl-CoA + 0.0004 nonadecanoyl-CoA + 0.1545 oleoyl-CoA + 0.0219 palmitoleoyl-CoA + 0.222 palmitoyl-CoA + 0.0004 pentadecanoyl-CoA + 0.1498 stearoyl-CoA + 0.0004 tetracosanoyl-CoA + 0.0004 tricosanoyl-CoA + 0.0004 tridecanoyl-CoA => acyl-CoA pool  (cytosol)

72. cholesterol-ester pool formation and breakdown (MA-R10038)
   cholesterol-ester pool => 0.0004 cholesterol-ester-10,13,16,19-docosa + 0.0004 cholesterol-ester-10,13,16-docosa + 0.0004 cholesterol-ester-10-hepta + 0.0004 cholesterol-ester-11,14,17-eico + 0.0004 cholesterol-ester-11,14-eicosa + 0.0004 cholesterol-ester-11-docose + 0.0004 cholesterol-ester-11-eico + 0.0004 cholesterol-ester-12,15,18,21-tetracosa + 0.0004 cholesterol-ester-13,16,19-doco + 0.0004 cholesterol-ester-13,16-docosa + 0.0004 cholesterol-ester-13-docose + 0.0004 cholesterol-ester-13-eicose + 0.0004 cholesterol-ester-13-octade + 0.0004 cholesterol-ester-15-tetra + 0.0278 cholesterol-ester-4,7,10,13,16,19-doco + 0.0038 cholesterol-ester-4,7,10,13,16-docosa + 0.0116 cholesterol-ester-5,8,11,14,17-eico + 0.0004 cholesterol-ester-5,8,11-eico + 0.0004 cholesterol-ester-5-tetra + 0.0004 cholesterol-ester-6,9,12,15,18,21-tetra + 0.0004 cholesterol-ester-6,9,12,15,18-tetraco + 0.0025 cholesterol-ester-6,9,12,15-octa + 0.0004 cholesterol-ester-6,9-octa + 0.0059 cholesterol-ester-7,10,13,16,19-docosa + 0.0014 cholesterol-ester-7,10,13,16-docosa + 0.0004 cholesterol-ester-7-hexa + 0.0004 cholesterol-ester-7-octade + 0.0004 cholesterol-ester-7-tetrade + 0.0115 cholesterol-ester-8,11,14,17-eico + 0.0004 cholesterol-ester-8,11-eico + 0.0004 cholesterol-ester-9,12,15,18,21-tetra + 0.0004 cholesterol-ester-9,12,15,18-tetraco + 0.0004 cholesterol-ester-9-eicose + 0.0004 cholesterol-ester-9-heptade + 0.0004 cholesterol-ester-9-octa + 0.0004 cholesterol-ester-9-tetrade + 0.1083 cholesterol-ester-arach + 0.025 cholesterol-ester-cis-vac + 0.0215 cholesterol-ester-dihomo-gamma + 0.0004 cholesterol-ester-docosa + 0.0004 cholesterol-ester-eico + 0.0029 cholesterol-ester-gamma-lin + 0.0004 cholesterol-ester-heneico + 0.0004 cholesterol-ester-hepta + 0.0004 cholesterol-ester-hexacosa + 0.0004 cholesterol-ester-hexecose + 0.0004 cholesterol-ester-laur + 0.1915 cholesterol-ester-lin + 0.0084 cholesterol-ester-linolen + 0.0133 cholesterol-ester-myrist + 0.0004 cholesterol-ester-nanode + 0.1545 cholesterol-ester-ol + 0.222 cholesterol-ester-palm + 0.0219 cholesterol-ester-palmn + 0.0004 cholesterol-ester-penta + 0.1498 cholesterol-ester-stea + 0.0004 cholesterol-ester-tetraco + 0.0004 cholesterol-ester-trico + 0.0004 cholesterol-ester-tridec  (endoplasmic reticulum)

73. cholesterol-ester pool formation and breakdown (reversible) (MA-R10038_REV)
   0.0004 cholesterol-ester-10,13,16,19-docosa + 0.0004 cholesterol-ester-10,13,16-docosa + 0.0004 cholesterol-ester-10-hepta + 0.0004 cholesterol-ester-11,14,17-eico + 0.0004 cholesterol-ester-11,14-eicosa + 0.0004 cholesterol-ester-11-docose + 0.0004 cholesterol-ester-11-eico + 0.0004 cholesterol-ester-12,15,18,21-tetracosa + 0.0004 cholesterol-ester-13,16,19-doco + 0.0004 cholesterol-ester-13,16-docosa + 0.0004 cholesterol-ester-13-docose + 0.0004 cholesterol-ester-13-eicose + 0.0004 cholesterol-ester-13-octade + 0.0004 cholesterol-ester-15-tetra + 0.0278 cholesterol-ester-4,7,10,13,16,19-doco + 0.0038 cholesterol-ester-4,7,10,13,16-docosa + 0.0116 cholesterol-ester-5,8,11,14,17-eico + 0.0004 cholesterol-ester-5,8,11-eico + 0.0004 cholesterol-ester-5-tetra + 0.0004 cholesterol-ester-6,9,12,15,18,21-tetra + 0.0004 cholesterol-ester-6,9,12,15,18-tetraco + 0.0025 cholesterol-ester-6,9,12,15-octa + 0.0004 cholesterol-ester-6,9-octa + 0.0059 cholesterol-ester-7,10,13,16,19-docosa + 0.0014 cholesterol-ester-7,10,13,16-docosa + 0.0004 cholesterol-ester-7-hexa + 0.0004 cholesterol-ester-7-octade + 0.0004 cholesterol-ester-7-tetrade + 0.0115 cholesterol-ester-8,11,14,17-eico + 0.0004 cholesterol-ester-8,11-eico + 0.0004 cholesterol-ester-9,12,15,18,21-tetra + 0.0004 cholesterol-ester-9,12,15,18-tetraco + 0.0004 cholesterol-ester-9-eicose + 0.0004 cholesterol-ester-9-heptade + 0.0004 cholesterol-ester-9-octa + 0.0004 cholesterol-ester-9-tetrade + 0.1083 cholesterol-ester-arach + 0.025 cholesterol-ester-cis-vac + 0.0215 cholesterol-ester-dihomo-gamma + 0.0004 cholesterol-ester-docosa + 0.0004 cholesterol-ester-eico + 0.0029 cholesterol-ester-gamma-lin + 0.0004 cholesterol-ester-heneico + 0.0004 cholesterol-ester-hepta + 0.0004 cholesterol-ester-hexacosa + 0.0004 cholesterol-ester-hexecose + 0.0004 cholesterol-ester-laur + 0.1915 cholesterol-ester-lin + 0.0084 cholesterol-ester-linolen + 0.0133 cholesterol-ester-myrist + 0.0004 cholesterol-ester-nanode + 0.1545 cholesterol-ester-ol + 0.222 cholesterol-ester-palm + 0.0219 cholesterol-ester-palmn + 0.0004 cholesterol-ester-penta + 0.1498 cholesterol-ester-stea + 0.0004 cholesterol-ester-tetraco + 0.0004 cholesterol-ester-trico + 0.0004 cholesterol-ester-tridec => cholesterol-ester pool  (endoplasmic reticulum)